2702.507 (emmamglass/bacterialvaginosis_interactions): genome-scale metabolic model of Gardnerella vaginalis
File 2702.507.sbml in the GitHub repository emmamglass/bacterialvaginosis_interactions.

The model has 745 reactions, 811 metabolites and 364 genes. Metabolites by compartment: cytosol 737, extracellular 74.
The model file names no subsystems; reactions are grouped by the subsystem or pathway that their identifiers have in BiGG, VMH, KEGG or MetaCyc, so a group may be only a fragment of its pathway.

Subsystems (reactions, genes):
- Reactions with no subsystem: 92, 38
- Exchange and demand reactions: 75, 0
- Transport: 66, 0
- Purine metabolism: 59, 50
- Pyrimidine metabolism: 33, 33
- Fatty acid biosynthesis: 33, 5
- Metabolism of xenobiotics by cytochrome P450: 20, 2
- Glycolysis / Gluconeogenesis: 17, 23
- Cysteine and methionine metabolism: 15, 15
- One carbon pool by folate: 14, 9
- Phenylalanine, tyrosine and tryptophan biosynthesis: 14, 15
- Pentose phosphate pathway: 14, 21
- Arginine and proline metabolism: 13, 11
- Starch and sucrose metabolism: 12, 12
- Glycine, serine and threonine metabolism: 11, 11
- Amino sugar and nucleotide sugar metabolism: 10, 8
- Nicotinate and nicotinamide metabolism: 10, 14
- Terpenoid backbone biosynthesis: 9, 6
- Pantothenate and CoA biosynthesis: 9, 6
- Alanine, aspartate and glutamate metabolism: 9, 14
- Peptidoglycan biosynthesis: 8, 7
- Porphyrin and chlorophyll metabolism: 8, 10
- Folate biosynthesis: 8, 4
- Ubiquinone and other terpenoid-quinone biosynthesis: 7, 4
- Fructose and mannose metabolism: 7, 7
- Phenylalanine metabolism: 7, 8
- Sphingolipid metabolism: 6, 5
- Thiamine metabolism: 6, 4
- Glycerophospholipid metabolism: 6, 5
- Streptomycin biosynthesis: 6, 8
- Drug metabolism - other enzymes: 6, 5
- Riboflavin metabolism: 5, 4
- Propanoate metabolism: 5, 6
- Galactose metabolism: 5, 7
- Tyrosine metabolism: 5, 4
- Selenocompound metabolism: 4, 9
- Pyruvate metabolism: 4, 4
- Valine, leucine and isoleucine degradation: 4, 3
- Drug metabolism - cytochrome P450: 4, 2
- Glycerolipid metabolism: 4, 6
- Taurine and hypotaurine metabolism: 4, 2
- Glyoxylate and dicarboxylate metabolism: 3, 5
- Vitamin B6 metabolism: 3, 2
- Lysine biosynthesis: 3, 5
- Aminobenzoate degradation: 3, 3
- Carbon fixation in photosynthetic organisms: 3, 4
- Valine, leucine and isoleucine biosynthesis: 3, 2
- D-Glutamine and D-glutamate metabolism: 3, 5
- Butanoate metabolism: 3, 2
- Citrate cycle (TCA cycle): 3, 3
- Glutathione metabolism: 2, 1
- Fatty Acid Degradation: 2, 2
- Inositol phosphate metabolism: 2, 1
- D-Alanine metabolism: 2, 3
- Pentose and glucuronate interconversions: 2, 2
- Chloroalkane and chloroalkene degradation: 2, 3
- Naphthalene degradation: 2, 1
- Cyanoamino acid metabolism: 2, 1
- Nitrogen metabolism: 2, 5
- Biotin metabolism: 2, 1
- pyoverdine I biosynthesis: 2, 0
- archaetidylserine and archaetidylethanolamine biosynthesis: 2, 0
- Carotenoid biosynthesis: 2, 0
- Glycosphingolipid biosynthesis - ganglio series: 1, 1
- Synthesis and degradation of ketone bodies: 1, 2
- Ascorbate and aldarate metabolism: 1, 1
- cyanate degradation: 1, 1
- enterobacterial common antigen biosynthesis: 1, 1
- N-Glycan biosynthesis: 1, 1
- Fatty acid elongation: 1, 1
- Sulfur metabolism: 1, 1
- Retinol metabolism: 1, 1
- molybdenum cofactor biosynthesis: 1, 3
- Phenylpropanoid biosynthesis: 1, 1
- Histidine metabolism: 1, 1
- Biosynthesis of ansamycins: 1, 2
- Styrene degradation: 1, 2
- Tryptophan metabolism: 1, 2
- Limonene and pinene degradation: 1, 1
- Caprolactam degradation: 1, 1
- lactose degradation II: 1, 1
- Steroid hormone biosynthesis: 1, 1
- S-methyl-5'-thioadenosine degradation III: 1, 1
- Butirosin and neomycin biosynthesis: 1, 1
- Methane metabolism: 1, 1
- superpathway of seleno-compound metabolism: 1, 1
- Chlorocyclohexane and chlorobenzene degradation: 1, 1
- indole-3-acetate degradation: 1, 0
- superpathway of phospholipid biosynthesis I (bacteria): 1, 0
- poly(ribitol phosphate) wall teichoic acid biosynthesis I (B. subtilis): 1, 0
- cellulose degradation I (cellulosome): 1, 0
- assimilatory sulfate reduction II: 1, 0
- L-methionine biosynthesis IV (archaea): 1, 0
- superpathway of ergosterol biosynthesis I: 1, 0
- L-proline biosynthesis II (from arginine): 1, 0
- nitrogen fixation II (flavodoxin): 1, 0
- nitrogen fixation I (ferredoxin): 1, 0
- iron reduction and absorption: 1, 0
- hydrogen production I: 1, 0
- nitrite-dependent anaerobic methane oxidation: 1, 0
- 1,3-propanediol biosynthesis (engineered): 1, 0

Biomass reaction Biomass Reaction: 0.4 Protein biosynthesis + 0.15 RNA transcription + 0.05 DNA replication + 0.05 Lipid + 0.2 Cell Wall polymer + 0.2 Cofactor Pool + 20 H2O + 20 ATP => Biomass + 20 ADP + 20 Phosphate